1950378.0 (lanl/friendlyNets): Lysine biosynthesis
Organism: Bacteroidales bacterium UBA1176
11 reactions and 12 genes.
The model file names no subsystems; reactions are grouped by the subsystem or pathway that their identifiers have in BiGG, VMH, KEGG or MetaCyc, so a group may be only a fragment of its pathway.

- NADP + Saccharopine + H2O <-> NADPH + 2-Aminoadipate 6-semialdehyde + L-Glutamate + H+ in the cytosol. N6-(L-1,3-Dicarboxypropyl)-L-lysine:NADP+ oxidoreductase (EC 1.5.1.10), encoded by MDA3821529.1.
- L-Glutamate + N-Succinyl-L-2-amino-6-oxopimelate -> 2-Oxoglutarate + N-Succinyl-L-2,6-diaminopimelate in the cytosol. N-Succinyl-L-2,6-diaminoheptanedioate:2-oxoglutarate amino-transferase (EC 2.6.1.17), no gene assigned.
- N-Succinyl-L-2,6-diaminopimelate + H2O <-> LL-2,6-Diaminopimelate + Succinate in the cytosol. N-Succinyl-LL-2,6-diaminoheptanedioate amidohydrolase (EC 3.5.1.18), encoded by MDA3823618.1.
- LL-2,6-Diaminopimelate -> meso-2,6-Diaminopimelate in the cytosol. LL-2,6-Diaminoheptanedioate 2-epimerase (EC 5.1.1.7), no gene assigned.
- meso-2,6-Diaminopimelate + UDP-N-acetylmuramoyl-L-alanyl-D-glutamate + ATP -> UDP-N-acetylmuramoyl-L-alanyl-D-gamma-glutamyl-meso-2-6-diaminopimelate + ADP + Phosphate + H+ in the cytosol. UDP-N-acetylmuramoyl-L-alanyl-D-glutamate:(L)-meso-2,6-diaminoheptanedioate gamma-ligase (ADP-forming) (EC 6.3.2.13), encoded by MDA3823565.1.
- ATP + Ala-Ala + UDP-N-acetylmuramoyl-L-alanyl-D-gamma-glutamyl-meso-2-6-diaminopimelate -> ADP + Phosphate + H+ + UDP-N-acetylmuramoyl-L-alanyl-D-glutamyl-6-carboxy-L-lysyl-D-alanyl- D-alanine in the cytosol. UDP-N-acetylmuramoyl-L-alanyl-D-glutamyl-meso-2,6-diaminoheptanedioate:D-alanyl-D-alanine ligase(ADP-forming) (EC 6.3.2.10, 6.3.2.15), encoded by MDA3823062.1 or MDA3821583.1 or MDA3823487.1 or MDA3822303.1.
- H+ + meso-2,6-Diaminopimelate -> CO2 + L-Lysine in the cytosol. meso-2,6-diaminoheptanedioate carboxy-lyase (L-lysine-forming) (EC 4.1.1.20), encoded by MDA3823576.1 or MDA3823833.1 or MDA3823953.1.
- Pyruvate + L-Aspartate4-semialdehyde <-> (2S,4S)-4-Hydroxy-2,3,4,5-tetrahydrodipicolinate + H2O + H+ in the cytosol. L-aspartate-4-semialdehyde hydro-lyase [adding pyruvate and cyclizing; (2S,4S)-4-hydroxy-2,3,4,5-tetrahydrodipicolinate-forming] (EC 4.3.3.7), encoded by MDA3823982.1.
- L-2-Amino-6-oxopimelate -> H2O + H+ + tetrahydrodipicolinate in the cytosol. rxn03012 (EC 3.5.99.-), no gene assigned.
- tetrahydrodipicolinate + H2O + Succinyl-CoA -> N-Succinyl-L-2-amino-6-oxopimelate + CoA in the cytosol. Succinyl-CoA:2,3,4,5-tetrahydropyridine-2,6-dicarboxylate N-succinyltransferase (EC 2.3.1.117), encoded by MDA3822907.1.
- NADPH + H+ + Dihydrodipicolinate -> NADP + tetrahydrodipicolinate in the cytosol. 2,3,4,5-Tetrahydrodipicolinate:NADP+ oxidoreductase (EC 1.3.1.26), no gene assigned.